A KEGG organism pathway
Organism: Novipirellula sp. SH528 (Prokaryotes > Bacteria > Planctomycetota > Novipirellula)
Derived from the reference map by orthology, which does not show that the pathway is active here.
Only part of this genome's gene assignments is listed here.

## Reactions
- Sulfate => Adenylyl sulfate. ATP + Sulfate <=> Diphosphate + Adenylyl sulfate (R00529, EC 2.7.7.4). Catalysed by sulfate adenylyltransferase subunit 2: cysD (SH528x_000722).

Name of this pathway: Sulfur cycle - Novipirellula sp. SH528
KEGG pathway novi01320
Class: Pathway map

Sulfur is one of the six most common chemical elements CHNOPS that constitute living organisms. This map shows a biogeochemical cycle of sulfur compounds and how different microorganisms are responsible for chemical transformations under different environments including atmospheric, hydrospheric and lithospheric environments. Details of chemical reactions and responsible enzymes are shown in map00920 for Sulfur metabolism. Here chemical transformations are represented by KEGG modules, including sulfur reduction from elemental sulfur to hydrogen sulfide by sulfur-reducing bacteria and archaea, sulfide oxidation from hydrogen sulfide to elemental sulfur by sulfur-oxidizing phototrophs, sulfur oxidataion from thiosulfate to sulfate by sulfur-oxidizing chemotrophs, dissimilatory sulfate reduction by sulfate-reducing bacteria and archaea, and assimilatory sulfate reduction by both prokaryotes and eukaryotes excluding animals.
